Model Exported from COBRA Toolbox (Ampholyt/ppa-yli-comparison): Riboflavin metabolism
Organism: Yarrowia lipolytica CLIB122
13 reactions and 15 genes.

- 3 H2O + GTP -> 2 H+ + Diphosphate + Formate + 2,5-Diamino-6-(5-phospho-D-ribosylamino)pyrimidin-4(3H)-one in the cytoplasm. GTP 7,8-8,9-dihydrolase (diphosphate-forming) (EC 3.5.4.25), encoded by YALI0E02288g.
- NADH + 3 H+ + 2,5-Diamino-6-(5-phospho-D-ribosylamino)pyrimidin-4(3H)-one -> NAD+ + 2,5-Diamino-6-(5-phospho-D-ribitylamino)pyrimidin-4(3H)-one in the cytoplasm. 2,5-diamino-6-(5-phospho-D-ribitylamino)pyrimidin-4(3H)-one:NAD+ 1'-oxidoreductase (EC 1.1.1.302), encoded by YALI0D06501g.
- H2O + 2,5-Diamino-6-(5-phospho-D-ribitylamino)pyrimidin-4(3H)-one -> H+ + NH3 + 5-Amino-6-(5-phospho-D-ribitylamino)uracil in the cytoplasm. 2,5-diamino-6-(5-phospho-D-ribitylamino)pyrimidin-4(3H)-one 2-aminohydrolase, encoded by YALI0F12199g.
- H2O + 5-Amino-6-(5-phospho-D-ribitylamino)uracil -> Orthophosphate + 5-Amino-6-(1-D-ribitylamino)uracil in the cytoplasm. NO NAME, no gene assigned.
- 5-Amino-6-(1-D-ribitylamino)uracil + L-3,4-Dihydroxybutan-2-one 4-phosphate -> 2 H2O + Orthophosphate + 6,7-Dimethyl-8-(D-ribityl)lumazine in the cytoplasm. 5-amino-6-(D-ribitylamino)uracil butanedionetransferase (EC 2.5.1.78), encoded by YALI0A12045g.
- 2 6,7-Dimethyl-8-(D-ribityl)lumazine -> Riboflavin + 5-Amino-6-(1-D-ribitylamino)uracil in the cytoplasm. 6,7-Dimethyl-8-(1-D-ribityl)lumazine:6,7-dimethyl-8-(1-D-ribityl)lumazine 2,3-butanediyltransferase (EC 2.5.1.9), encoded by YALI0C01111g.
- ATP + Riboflavin -> H+ + ADP + FMN in the cytoplasm. ATP:riboflavin 5'-phosphotransferase (EC 2.7.1.26), encoded by YALI0B01826g.
- H+ + ATP + FMN -> Diphosphate + FAD in the cytoplasm. ATP:FMN adenylyltransferase (EC 2.7.7.2), encoded by YALI0D25564g.
- 3 H+ + NADPH + 2,5-Diamino-6-(5-phospho-D-ribosylamino)pyrimidin-4(3H)-one -> NADP+ + 2,5-Diamino-6-(5-phospho-D-ribitylamino)pyrimidin-4(3H)-one in the cytoplasm. 2,5-diamino-6-(5-phospho-D-ribitylamino)pyrimidin-4(3H)-one:NADP+ 1'-oxidoreductase (EC 1.1.1.302), encoded by YALI0D06501g.
- H2O + FMN -> Orthophosphate + Riboflavin in the extracellular. riboflavin-5-phosphate phosphohydrolase (acid optimum) (EC 3.1.3.2), encoded by YALI0A12573g or YALI0E32681g or YALI0E35222g or YALI0F23067g or YALI0F25773g.
- D-Ribulose 5-phosphate -> H+ + Formate + L-3,4-Dihydroxybutan-2-one 4-phosphate in the cytoplasm. D-ribulose 5-phosphate formate-lyase (L-3,4-dihydroxybutan-2-one 4-phosphate-forming) (EC 4.1.99.12), encoded by YALI0B08965g.
- ATP + Riboflavin -> H+ + ADP + FMN in the mitochondrion. ATP:riboflavin 5'-phosphotransferase (EC 2.7.7.2), encoded by YALI0D25564g.
- H+ + ATP + FMN -> Diphosphate + FAD in the mitochondrion. ATP:FMN adenylyltransferase (EC 2.3.1.9), encoded by YALI0B08536g or YALI0E11099g.